Pathway: Carbon fixation pathways in prokaryotes - Methanothermobacter sp. KEPCO-1
KEGG pathway metk00720
Organism: Methanothermobacter sp. KEPCO-1 (Prokaryotes > Archaea > Methanobacteriota > Methanothermobacter)
Projected from a reference pathway through KEGG orthologs, so not all of it need apply to this organism.
Class: Metabolism > Energy metabolism

Carbon fixation is an important pathway for autotrophs living in various environments. Plants and cyanobacteria fix CO2 as organic compounds using solar energy mainly by the reductive pentose phosphate cycle (also called Calvin cycle, Calvin-Benson cycle, or Calvin-Benson-Bassham cycle). There are, at least, five additional carbon fixation pathways known to exist in autotrophic bacteria and archaea, which differ in reducing compounds, energy source, and oxygen sensitivity of enzymes. (i) The reductive citric acid cycle (Arnon-Buchanan cycle) is found in microaerophiles and anaerobes, such as green sulfur bacteria. In one complete turn of this cycle, four molecules of CO2 are fixed by the enzymes that are sensitive to oxygen, resulting in the production of one molecule of oxaloacetate, which is itself an intermediate of the cycle. (ii) The reductive acetyl-CoA pathway (Wood-Ljungdahl pathway) is found in strictly anaerobic bacteria and archaea (Proteobacteria, Planctomycetes, Spirochaetes, and Euryarchaeota), some of which are methane-forming. A bifunctional enzyme, carbon monoxide dehydrogenase/acetyl-CoA synthase, catalyzes the reactions from CO2 to CO and from CO2 to a methyl group, and then to generate acetyl-CoA. (iii) The 3-hydroxypropionate bicycle is found in some green non-sulphur bacteria of the family Chloroflexaceae. In one complete turn of this bicycle, three molecules of bicarbonate are converted into one molecule of pyruvate. In addition, this bicycle provides the secondary benefit of useful intermediates for biosynthesis: acetyl-CoA, glyoxylate, and succinyl-CoA. (iv) The hydroxypropionate-hydroxybutyrate cycle is found in aerobic Crenarchaeota, Acidianus, Metallosphaera, and Sulfolobales. Some of the intermediates and the carboxylation reactions are the same as in the 3-hydroxypropionate bicycle. One complete turn of this cycle generates two molecules of acetyl-CoA, one of which is reutilized in the the cycle and the other is removed for cell material biosynthesis. (v) The dicarboxylate-hydroxybutyrate cycle was named after its intermediates: succinate (a kind of dicarboxylate) and hydroxybutyrate. This cycle has been found only in Ignicoccus hospitals, a strictly anaerobic hyperthermophilic archaea. Recent genome study suggests that this cycle may exist in Desulfurococcales (to which Ignicoccus belongs) and Thermoproteales (a taxon close to the origin of archaea). The first half of the cycle, from acetyl-CoA to succinate-CoA, corresponds to the reductive citric acid cycle and the latter half of the cycle, from succinate-CoA to two molecules of acetyl-CoA, corresponds to the hydroxypropionate-hydroxybutyrate cycle.

Incomplete reductive citrate cycle, acetyl-CoA => oxoglutarate (module M00620, complete in this genome):
1. Acetyl-CoA => Pyruvate. 2 Reduced ferredoxin + Acetyl-CoA + CO2 + 2 H+ <=> 2 Oxidized ferredoxin + Pyruvate + CoA (R01196, EC 1.2.7.1, 1.2.7.11). Catalysed by pyruvate ferredoxin oxidoreductase alpha subunit: porA (FVF72_02975); pyruvate ferredoxin oxidoreductase beta subunit: FVF72_02980; pyruvate ferredoxin oxidoreductase delta subunit: FVF72_02970; pyruvate ferredoxin oxidoreductase gamma subunit: FVF72_02965; 2-oxoglutarate/2-oxoacid ferredoxin oxidoreductase subunit alpha: FVF72_06445, FVF72_08830; 2-oxoglutarate/2-oxoacid ferredoxin oxidoreductase subunit beta: FVF72_06440, FVF72_08825.
2. Pyruvate => Oxaloacetate. ATP + Pyruvate + HCO3- <=> ADP + Orthophosphate + Oxaloacetate (R00344, EC 6.4.1.1). Catalysed by pyruvate carboxylase subunit A: FVF72_02110; pyruvate carboxylase subunit B: oadA (FVF72_06045).
3. Oxaloacetate => (S)-Malate. (S)-Malate + NAD+ <=> Oxaloacetate + NADH + H+ (R00342, EC 1.1.1.37). Catalysed by malate dehydrogenase: FVF72_01345.
4. (S)-Malate <=> Fumarate. (S)-Malate <=> Fumarate + H2O (R01082, EC 4.2.1.2). Catalysed by fumarate hydratase subunit alpha: FVF72_02995, FVF72_06780; fumarate hydratase subunit beta: FVF72_02145, FVF72_06005.
5. Fumarate <=> Succinate. Fumarate + Coenzyme M + Coenzyme B <=> Succinate + Coenzyme M 7-mercaptoheptanoylthreonine-phosphate heterodisulfide (R10660, EC 1.3.4.1). Catalysed by fumarate reductase (CoM/CoB) subunit A: FVF72_04100; fumarate reductase (CoM/CoB) subunit B: FVF72_02455.
6. Succinate => Succinyl-CoA. ATP + Succinate + CoA <=> ADP + Orthophosphate + Succinyl-CoA (R00405, EC 6.2.1.5). Catalysed by succinyl-CoA synthetase alpha subunit: sucD (FVF72_08710); succinyl-CoA synthetase beta subunit: sucC (FVF72_06430).
7. Succinyl-CoA => 2-Oxoglutarate. 2 Reduced ferredoxin + Succinyl-CoA + CO2 + 2 H+ <=> 2 Oxidized ferredoxin + 2-Oxoglutarate + CoA (R01197, EC 1.2.7.11, 1.2.7.3). Catalysed by 2-oxoglutarate/2-oxoacid ferredoxin oxidoreductase subunit alpha: FVF72_06445, FVF72_08830; 2-oxoglutarate/2-oxoacid ferredoxin oxidoreductase subunit beta: FVF72_06440, FVF72_08825; 2-oxoglutarate ferredoxin oxidoreductase subunit delta: FVF72_06450; 2-oxoglutarate ferredoxin oxidoreductase subunit gamma: FVF72_06435.

Reductive citrate cycle (Arnon-Buchanan cycle) (module M00173, partly present):
1. Acetyl-CoA => Pyruvate. Reaction R01196 (porA, FVF72_02980, FVF72_02970, FVF72_02965, FVF72_06445, FVF72_08830, FVF72_06440, FVF72_08825), as in step 1 of module M00620.
2. Pyruvate => Phosphoenolpyruvate. ATP + Pyruvate + H2O <=> AMP + Phosphoenolpyruvate + Orthophosphate (R00199, EC 2.7.9.2). Catalysed by pyruvate, water dikinase: ppsA (FVF72_05995).
3. Phosphoenolpyruvate => Oxaloacetate. Orthophosphate + Oxaloacetate <=> H2O + Phosphoenolpyruvate + CO2 (R00345, EC 4.1.1.31). Catalysed by phosphoenolpyruvate carboxylase: FVF72_06875.
  Alternative to steps 2-3: Pyruvate => Oxaloacetate. Reaction R00344 (FVF72_02110, oadA), as in step 2 of module M00620.
4. Oxaloacetate => (S)-Malate. Reaction R00342 (FVF72_01345), as in step 3 of module M00620.
5. (S)-Malate <=> Fumarate. Reaction R01082 (FVF72_02995, FVF72_06780, FVF72_02145, FVF72_06005), as in step 4 of module M00620.
6. Fumarate <=> Succinate. Reaction R02164 or R00402. No gene is listed for this step.
7. Succinate => Succinyl-CoA. Reaction R00405 (sucD, sucC), as in step 6 of module M00620.
8. Succinyl-CoA => 2-Oxoglutarate. Reaction R01197 (FVF72_06445, FVF72_08830, FVF72_06440, FVF72_08825, FVF72_06450, FVF72_06435), as in step 7 of module M00620.
9. 2-Oxoglutarate => Isocitrate. Reaction R00267. No gene is listed for this step.
10. Isocitrate => cis-Aconitate. Reaction R01900. No gene is listed for this step.
11. cis-Aconitate => Citrate. Reaction R01325. No gene is listed for this step.
12. Citrate => (3S)-Citryl-CoA. Reaction R01322. No gene is listed for this step.
13. (3S)-Citryl-CoA => Oxaloacetate + Acetyl-CoA. Reaction R00354. No gene is listed for this step.

Further reactions:
  Acetoacetyl-CoA => Acetyl-CoA. 2 Acetyl-CoA <=> CoA + Acetoacetyl-CoA (R00238, EC 2.3.1.9). Catalysed by acetyl-CoA C-acetyltransferase: FVF72_07580.
  CO2 => CO. CO + H2O + 2 Oxidized ferredoxin <=> CO2 + 2 Reduced ferredoxin + 2 H+ (R07157, EC 1.2.7.4). Catalysed by anaerobic carbon-monoxide dehydrogenase iron sulfur subunit: FVF72_02985, FVF72_02990.
  CO2 => Formate. Formate + NADP+ <=> CO2 + NADPH + H+ (R00134, EC 1.17.1.10). Catalysed by formate dehydrogenase (NADP+) alpha subunit: FVF72_03860.
  CO + 5-Methyltetrahydrofolate => Acetyl-CoA + Tetrahydrofolate. Tetrahydrofolate + Acetyl-CoA <=> 5-Methyltetrahydrofolate + CoA + CO (R10243, EC 2.1.1.258, 2.3.1.169). Catalysed by acetyl-CoA decarbonylase/synthase, CODH/ACS complex subunit delta: FVF72_03105; acetyl-CoA decarbonylase/synthase, CODH/ACS complex subunit gamma: FVF72_03100.
  Acetate => Acetyl-CoA. ATP + Acetate + CoA <=> AMP + Diphosphate + Acetyl-CoA (R00235, EC 6.2.1.1). Catalysed by acetyl-CoA synthetase: acs (FVF72_01220), acs (FVF72_03600), FVF72_08040.

Compounds on the reference map, across all species:
CO2; Pyruvate; Acetyl-CoA; 2-Oxoglutarate; Acetate; Oxaloacetate; Succinate; Glyoxylate; Formate; Phosphoenolpyruvate; Malonyl-CoA; Succinyl-CoA; Propanoyl-CoA; Tetrahydrofolate; Fumarate; 5,10-Methylenetetrahydrofolate; (S)-Malate; Citrate; 3-Oxopropanoate; Acetyl phosphate; Succinate semialdehyde; 10-Formyltetrahydrofolate; CO; HCO3-; Isocitrate; Acetoacetyl-CoA; cis-Aconitate; 5-Methyltetrahydrofolate; 5,10-Methenyltetrahydrofolate; (3S)-Citryl-CoA; (S)-Methylmalonyl-CoA; Crotonoyl-CoA; Propenoyl-CoA; 4-Hydroxybutanoic acid; (3S)-Citramalyl-CoA; 3-Hydroxypropanoate; (S)-3-Hydroxybutanoyl-CoA; (R)-Methylmalonyl-CoA; L-Malyl-CoA; 3-Hydroxypropionyl-CoA; L-erythro-3-Methylmalyl-CoA; 2-Methylfumaryl-CoA; 4-Hydroxybutyryl-CoA; 3-Methylfumaryl-CoA

Modules complete in this genome:
  Incomplete reductive citrate cycle, acetyl-CoA => oxoglutarate (M00620)

Related pathways:
  Carbon fixation by Calvin cycle
